blankName (saracardoso/Metabolic_Models): Transport reactions (part 13 of 22)
Organism: Homo sapiens
4034 reactions and 586 genes.

- methionine [lysosome] -> methionine [cytosol]. MAR05057, encoded by SLC36A1. PMID 12930836, 16288981, 911815, 10049700, 10574970, 11389679, 11557028, 11564694, 12824232, 14574404.
- phenylalanine [lysosome] -> phenylalanine [cytosol]. MAR05058, encoded by SLC36A1. PMID 10049700, 10574970, 11389679, 11557028, 11564694, 12824232, 14574404.
- proline [lysosome] -> proline [cytosol]. MAR05059, encoded by SLC36A1. PMID 11004451, 911815. MetaNetX MNXR103211. Closed in the default model.
- serine [lysosome] -> serine [cytosol]. MAR05060, encoded by SLC36A1. PMID 11004451, 911815.
- tryptophan [lysosome] -> tryptophan [cytosol]. MAR05061, encoded by SLC36A1.
- tyrosine [lysosome] -> tyrosine [cytosol]. MAR05062, encoded by OCA2 or SLC36A1. PMID 12930836, 16288981, 911815, 10049700, 10574970, 11389679, 11557028, 11564694, 12824232, 14574404.
- valine [lysosome] -> valine [cytosol]. MAR05063, encoded by SLC36A1.
- alanine [lysosome] -> alanine [cytosol]. MAR05064, encoded by SLC36A1. PMID 4684694, 911815. MetaNetX MNXR95704. Closed in the default model.
- isoleucine [lysosome] -> isoleucine [cytosol]. MAR05065, encoded by SLC36A1. PMID 11004451, 11078698, 11311135, 11742806, 16785209, 911815.
- threonine [lysosome] -> threonine [cytosol]. MAR05066, encoded by SLC36A1. PMID 911815.
- glutamate [lysosome] -> glutamate [cytosol]. MAR05067, encoded by SLC36A1. MetaNetX MNXR100301.
- GM2A [cytosol] -> GM2A [lysosome]. MAR05226, no gene assigned. Closed in the default model.
- apocytochrome-C [cytosol] -> apocytochrome-C [lysosome]. MAR05228, no gene assigned. Closed in the default model.
- LPL [cytosol] -> LPL [lysosome]. MAR05230, no gene assigned. Closed in the default model.
- [protein]-L-serine [cytosol] -> [protein]-L-serine [lysosome]. MAR07199, no gene assigned. Closed in the default model.
- [protein]-L-serine [lysosome] <-> [protein]-L-serine [endoplasmic reticulum]. MAR07198, no gene assigned.
- [protein]-L-serine [Golgi apparatus] <-> [protein]-L-serine [lysosome]. MAR07432, no gene assigned. MetaNetX MNXR104656.
- D-xylose [lysosome] -> D-xylose [cytosol]. MAR07252, no gene assigned. MetaNetX MNXR105270.
- D-xylose [cytosol] <-> D-xylose [extracellular]. MAR08867, encoded by SLC2A3. MetaNetX MNXR105270.
- [protein]-L-asparagine [cytosol] -> [protein]-L-asparagine [lysosome]. MAR07283, no gene assigned. Closed in the default model.
- [protein]-L-asparagine [lysosome] <-> [protein]-L-asparagine [endoplasmic reticulum]. MAR07284, no gene assigned.
- mannose [lysosome] -> mannose [cytosol]. MAR07430, no gene assigned. MetaNetX MNXR101402.
- mannose [cytosol] <-> mannose [extracellular]. MAR04973, encoded by SLC2A3 or SLC2A1 or SLC2A2. PMID 12750891. MetaNetX MNXR101402.
- mannose [extracellular] + Na+ [extracellular] -> mannose [cytosol] + Na+ [cytosol]. MAR04975, encoded by SLC5A9. MetaNetX MNXR101404. Closed in the default model.
- UDP-N-acetyl-D-galactosamine [cytosol] <-> UDP-N-acetyl-D-galactosamine [lysosome]. MAR07470, no gene assigned. MetaNetX MNXR105046.
- AMP [cytosol] -> AMP [lysosome]. MAR07711, no gene assigned. Closed in the default model.
- CMP [cytosol] -> CMP [lysosome]. MAR07720, no gene assigned. Closed in the default model.
- dTMP [cytosol] -> dTMP [lysosome]. MAR07724, no gene assigned. Closed in the default model.
- CoA [cytosol] <-> CoA [lysosome]. MAR07730, no gene assigned. MetaNetX MNXR96815.
- dephospho-CoA [cytosol] <-> dephospho-CoA [lysosome]. MAR07732, no gene assigned. MetaNetX MNXR97764.
- H2O2 [cytosol] <-> H2O2 [lysosome]. MAR07762, no gene assigned. MetaNetX MNXR98640.
- ATP [cytosol] + 3 H+ [cytosol] + H2O [cytosol] -> ADP [cytosol] + 4 H+ [lysosome] + Pi [cytosol]. MAR07799, encoded by ATP6V0A1 or ATP6V1H or ATP6AP1 or ATP6V0A4 or TCIRG1 or ATP6V0B or ATP6V0D2 or ATP6V0D1 or ATP6V0A2 or ATP6V0C. MetaNetX MNXR96136. Closed in the default model.
- de-Fuc form of PA6 [extracellular] -> de-Fuc form of PA6 [lysosome]. MAR07907, no gene assigned. MetaNetX MNXR104154.
- 10-formyl-THF [cytosol] <-> 10-formyl-THF [lysosome]. MAR07927, no gene assigned. MetaNetX MNXR94672.
- pentaglutamyl-folate(DHF) [cytosol] -> pentaglutamyl-folate(DHF) [lysosome]. MAR08118, no gene assigned. MetaNetX MNXR95068. Closed in the default model.
- dihydrofolate [cytosol] <-> dihydrofolate [lysosome]. MAR08131, no gene assigned. MetaNetX MNXR97428.
- beta-GalNAc-globoside [cytosol] -> beta-GalNAc-globoside [lysosome]. MAR08196, no gene assigned. MetaNetX MNXR95254. Closed in the default model.
- alpha-GalNAc-globoside [cytosol] <-> alpha-GalNAc-globoside [lysosome]. MAR08200, no gene assigned. MetaNetX MNXR95231.
- globoside [cytosol] <-> globoside [lysosome]. MAR08203, no gene assigned. MetaNetX MNXR100060.
- sulfatide galactocerebroside [cytosol] <-> sulfatide galactocerebroside [lysosome]. MAR08208, no gene assigned. MetaNetX MNXR104359.
- digalactosylceramide [cytosol] -> digalactosylceramide [lysosome]. MAR08216, no gene assigned. MetaNetX MNXR97497. Closed in the default model.
- N-acetylgalactosamine [lysosome] -> N-acetylgalactosamine [cytosol]. MAR08370, no gene assigned. MetaNetX MNXR95244.
- N-acetylgalactosamine [cytosol] -> N-acetylgalactosamine [Golgi apparatus]. MAR08193, no gene assigned. MetaNetX MNXR95244. Closed in the default model.
- N-acetylgalactosamine [cytosol] -> N-acetylgalactosamine [extracellular]. N-Acetylgalactosamine Export, no gene assigned. PMID 25901891.
- maltose [cytosol] -> maltose [lysosome]. MAR08588, no gene assigned. Closed in the default model.
- maltotriose [cytosol] <-> maltotriose [lysosome]. MAR08590, no gene assigned.
- methanol [cytosol] -> methanol [lysosome]. MAR08753, no gene assigned. Rhea 34874, 34871; MetaNetX MNXR101464. Closed in the default model.
- galactose [lysosome] -> galactose [cytosol]. MAR08765, no gene assigned. MetaNetX MNXR100035.
- galactose [cytosol] -> galactose [extracellular]. MAR04858, encoded by SLC2A3 or SLC2A1 or SLC2A8 or SLC2A2 or SLC2A10. PMID 11780753, 11882499, 12750891, 16669350, 1701966, 3399500. MetaNetX MNXR100025. Closed in the default model.
- galactose [extracellular] + Na+ [extracellular] -> galactose [cytosol] + Na+ [cytosol]. MAR08876, encoded by SLC5A9. MetaNetX MNXR100017. Closed in the default model.
- galactose [extracellular] + 2 H+ [extracellular] <-> galactose [cytosol] + 2 H+ [cytosol]. D-Galactose Transport via Proton Symport (EC 2.4.1.92), encoded by SLC5A1. PMID 11024018, 11034615, 12748858, 2490366, 8063771. MetaNetX MNXR100027.
- galactose [extracellular] + 2 Na+ [extracellular] -> galactose [cytosol] + 2 Na+ [cytosol]. MAR08877, encoded by SLC5A1. MetaNetX MNXR100025. Closed in the default model.
- ATP [cytosol] + galactose [extracellular] + H2O [cytosol] + 2 Na+ [extracellular] -> ADP [cytosol] + galactose [cytosol] + H+ [cytosol] + 2 Na+ [cytosol] + Pi [cytosol]. Transport of D-Galactose from Extracellular Space to Cytosol of Mucosal Cells in Small Intestine, encoded by SLC5A1. PMID 20522896, 14642859. MetaNetX MNXR100011. Closed in the default model.
- UDP [cytosol] <-> UDP [lysosome]. MAR08858, no gene assigned. MetaNetX MNXR105076.
- 6-deoxy-L-galactose [lysosome] -> 6-deoxy-L-galactose [cytosol]. MAR08875, no gene assigned. MetaNetX MNXR99706.
- glucose [lysosome] -> glucose [cytosol]. MAR08885, no gene assigned. MetaNetX MNXR100188.
- glucose [cytosol] -> glucose [extracellular]. MAR05029, encoded by SLC2A3 or SLC2A9 or SLC2A1 or SLC2A11 or SLC2A8 or SLC5A2 or SLC2A5 or SLC2A12 or SLC2A6 or SLC2A2 or SLC2A14 or SLC2A4 or SLC2A7 or SLC2A10. PMID 11780753, 11780754, 11882499, 16314530, 16669350, 9770484. MetaNetX MNXR100238. Closed in the default model.
- glucose [extracellular] + Na+ [extracellular] -> glucose [cytosol] + Na+ [cytosol]. MAR05450, encoded by SLC5A9 or SLC5A2 or SLC5A12 or SLC5A10 or SLC5A11. PMID 12748858. MetaNetX MNXR100240. Closed in the default model.
- glucose [cytosol] <-> glucose [Golgi apparatus]. MAR07675, encoded by SLC2A1. MetaNetX MNXR100188.
- glucose [cytosol] <-> glucose [endoplasmic reticulum]. MAR05027, encoded by SLC2A1. PMID 11780753, 11780754, 11882499, 16314530, 16669350, 9770484. MetaNetX MNXR100188.
- glucose [endoplasmic reticulum] -> glucose [extracellular]. Glucose Transport via Membrane Vesicle (EC 3.2.1.31), no gene assigned. PMID 11882499. MetaNetX MNXR100188. Closed in the default model.
- glucose [extracellular] + 2 Na+ [extracellular] -> glucose [cytosol] + 2 Na+ [cytosol]. MAR08884, encoded by SLC5A1. MetaNetX MNXR100241. Closed in the default model.
- glucose [extracellular] + 2 H+ [extracellular] <-> glucose [cytosol] + 2 H+ [cytosol]. Transport of D-Glucose  via Proton Symport (EC 3.2.1.50), encoded by SLC5A1. PMID 11024018, 11034615, 12748858, 2490366, 8063771. MetaNetX MNXR100239.
- ATP [cytosol] + glucose [extracellular] + H2O [cytosol] + 2 Na+ [extracellular] -> ADP [cytosol] + glucose [cytosol] + H+ [cytosol] + 2 Na+ [cytosol] + Pi [cytosol]. Transport of D-Glucose from Extracellular Space to Cytosol of Mucosal Cells in Small Intestine, encoded by SLC5A1. PMID 20522896, 14642859. MetaNetX MNXR100225. Closed in the default model.
- H+ [cytosol] + L-iduronic acid [cytosol] <-> H+ [lysosome] + L-iduronic acid [lysosome]. MAR08908, encoded by SLC17A5. MetaNetX MNXR100806.
- fatty acid pool [lysosome] -> fatty acid pool [cytosol]. MAR09672, no gene assigned.
- fatty acid pool [cytosol] -> fatty acid pool [extracellular]. MAR08720, no gene assigned. MetaNetX MNXR103996. Closed in the default model.
- fatty acid pool [cytosol] <-> fatty acid pool [peroxisome]. fatty acid pool transport (Cytosol to Peroxisome), no gene assigned.
- CDP-diacylglycerol-LD-PI pool [lysosome] -> CDP-diacylglycerol-LD-PI pool [endoplasmic reticulum]. MAR00612, no gene assigned.
- N-acetylglucosamine [lysosome] -> N-acetylglucosamine [endoplasmic reticulum]. MAR04961, no gene assigned. PMID 3988731, 6706970, 7050120. Closed in the default model.
- PI pool [lysosome] -> PI pool [endoplasmic reticulum]. MAR05250, no gene assigned.
- PI pool [cytosol] <-> PI pool [endoplasmic reticulum]. MAR00467, no gene assigned.
- PC-LD pool [lysosome] -> PC-LD pool [endoplasmic reticulum]. MAR05251, no gene assigned.
- PC-LD pool [cytosol] <-> PC-LD pool [endoplasmic reticulum]. MAR00461, encoded by PCTP. MetaNetX MNXR102409.
- PE-LD pool [lysosome] -> PE-LD pool [endoplasmic reticulum]. MAR05252, no gene assigned.
- 2 PE-LD pool [cytosol] <-> 2 PE-LD pool [endoplasmic reticulum]. Transport of Lysophosphatidylethanolamine, encoded by FABP1. PMID 9555061, 18511927, 9054409, 9082452, 19019918.
- PS-LD pool [lysosome] -> PS-LD pool [endoplasmic reticulum]. MAR05253, no gene assigned.
- PS-LD pool [cytosol] <-> PS-LD pool [endoplasmic reticulum]. MAR00466, no gene assigned. MetaNetX MNXR103316.
- 2-lysolecithin pool [lysosome] -> 2-lysolecithin pool [endoplasmic reticulum]. MAR05255, no gene assigned.
- 2-lysolecithin pool [cytosol] <-> 2-lysolecithin pool [endoplasmic reticulum]. MAR00462, no gene assigned.
- (10Z)-heptadecenoic acid [lysosome] -> (10Z)-heptadecenoic acid [cytosol]. MAR09738, no gene assigned.
- (11Z,14Z)-eicosadienoic acid [lysosome] -> (11Z,14Z)-eicosadienoic acid [cytosol]. MAR09739, no gene assigned.
- (11Z,14Z,17Z)-eicosatrienoic acid [lysosome] -> (11Z,14Z,17Z)-eicosatrienoic acid [cytosol]. MAR09740, no gene assigned.
- (13Z)-eicosenoic acid [lysosome] -> (13Z)-eicosenoic acid [cytosol]. MAR09741, no gene assigned.
- (13Z)-octadecenoic acid [lysosome] -> (13Z)-octadecenoic acid [cytosol]. MAR09742, no gene assigned.
- (13Z,16Z)-docosadienoic acid [lysosome] -> (13Z,16Z)-docosadienoic acid [cytosol]. MAR09743, no gene assigned.
- (4Z,7Z,10Z,13Z,16Z)-DPA [lysosome] -> (4Z,7Z,10Z,13Z,16Z)-DPA [cytosol]. MAR09744, no gene assigned.
- (6Z,9Z)-octadecadienoic acid [lysosome] -> (6Z,9Z)-octadecadienoic acid [cytosol]. MAR09745, no gene assigned.
- (6Z,9Z,12Z,15Z,18Z)-TPA [lysosome] -> (6Z,9Z,12Z,15Z,18Z)-TPA [cytosol]. MAR09746, no gene assigned.
- (6Z,9Z,12Z,15Z,18Z,21Z)-THA [lysosome] -> (6Z,9Z,12Z,15Z,18Z,21Z)-THA [cytosol]. MAR09747, no gene assigned.
- (7Z)-octadecenoic acid [lysosome] -> (7Z)-octadecenoic acid [cytosol]. MAR09748, no gene assigned.
- (7Z)-tetradecenoic acid [lysosome] -> (7Z)-tetradecenoic acid [cytosol]. MAR09749, no gene assigned.
- (9E)-tetradecenoic acid [lysosome] -> (9E)-tetradecenoic acid [cytosol]. MAR09750, no gene assigned.
- (9Z,12Z,15Z,18Z)-TTA [lysosome] -> (9Z,12Z,15Z,18Z)-TTA [cytosol]. MAR09751, no gene assigned.
- (9Z,12Z,15Z,18Z,21Z)-TPA [lysosome] -> (9Z,12Z,15Z,18Z,21Z)-TPA [cytosol]. MAR09752, no gene assigned.
- 10,13,16,19-docosatetraenoic acid [lysosome] -> 10,13,16,19-docosatetraenoic acid [cytosol]. MAR09753, no gene assigned.
- 10,13,16-docosatriynoic acid [lysosome] -> 10,13,16-docosatriynoic acid [cytosol]. MAR09754, no gene assigned.
- 12,15,18,21-tetracosatetraenoic acid [lysosome] -> 12,15,18,21-tetracosatetraenoic acid [cytosol]. MAR09755, no gene assigned.
- 13,16,19-docosatrienoic acid [lysosome] -> 13,16,19-docosatrienoic acid [cytosol]. MAR09756, no gene assigned.
- 7-palmitoleic acid [lysosome] -> 7-palmitoleic acid [cytosol]. MAR09757, no gene assigned.
- 8,11-eicosadienoic acid [lysosome] -> 8,11-eicosadienoic acid [cytosol]. MAR09758, no gene assigned.
- 9-eicosenoic acid [lysosome] -> 9-eicosenoic acid [cytosol]. MAR09759, no gene assigned.
- 9-heptadecylenic acid [lysosome] -> 9-heptadecylenic acid [cytosol]. MAR09760, no gene assigned.
- adrenic acid [lysosome] -> adrenic acid [cytosol]. MAR09761, no gene assigned.
- arachidonate [lysosome] -> arachidonate [cytosol]. MAR09762, no gene assigned. Closed in the default model.
- behenic acid [lysosome] -> behenic acid [cytosol]. MAR09763, no gene assigned.
- cerotic acid [lysosome] -> cerotic acid [cytosol]. MAR09764, no gene assigned.
- cis-cetoleic acid [lysosome] -> cis-cetoleic acid [cytosol]. MAR09765, no gene assigned.
- cis-erucic acid [lysosome] -> cis-erucic acid [cytosol]. MAR09766, no gene assigned.
- cis-gondoic acid [lysosome] -> cis-gondoic acid [cytosol]. MAR09767, no gene assigned.
- cis-vaccenic acid [lysosome] -> cis-vaccenic acid [cytosol]. MAR09768, no gene assigned.
- DHA [lysosome] -> DHA [cytosol]. MAR09769, no gene assigned.
- dihomo-gamma-linolenate [lysosome] -> dihomo-gamma-linolenate [cytosol]. MAR09770, no gene assigned. Closed in the default model.
- DPA [lysosome] -> DPA [cytosol]. MAR09771, no gene assigned.
- eicosanoate [lysosome] -> eicosanoate [cytosol]. MAR09772, no gene assigned.
- elaidate [lysosome] -> elaidate [cytosol]. MAR09773, no gene assigned.
- EPA [lysosome] -> EPA [cytosol]. MAR09774, no gene assigned.
- gamma-linolenate [lysosome] -> gamma-linolenate [cytosol]. MAR09775, no gene assigned.
- henicosanoic acid [lysosome] -> henicosanoic acid [cytosol]. MAR09776, no gene assigned.
- lauric acid [lysosome] -> lauric acid [cytosol]. MAR09777, no gene assigned.
- lignocerate [lysosome] -> lignocerate [cytosol]. MAR09778, no gene assigned.
- linoleate [lysosome] -> linoleate [cytosol]. MAR09779, no gene assigned.
- linolenate [lysosome] -> linolenate [cytosol]. MAR09780, no gene assigned. Closed in the default model.
- margaric acid [lysosome] -> margaric acid [cytosol]. MAR09781, no gene assigned.
- mead acid [lysosome] -> mead acid [cytosol]. MAR09782, no gene assigned.
- myristic acid [lysosome] -> myristic acid [cytosol]. MAR09783, no gene assigned.
- nervonic acid [lysosome] -> nervonic acid [cytosol]. MAR09784, no gene assigned.
- ATP [cytosol] + H2O [cytosol] + nervonic acid [cytosol] -> ADP [cytosol] + H+ [cytosol] + nervonic acid [extracellular] + Pi [cytosol]. MAR00339, encoded by ABCA1. Closed in the default model.
- nervonic acid [extracellular] -> nervonic acid [cytosol]. MAR00336, encoded by SLC27A6 or FABP3 or SLC27A1 or CD36 or SLC27A3 or FABP2 or FABP1 or FABP7 or FABP5 or SLC27A4 or FABP6 or FABP4 or FABP12 or FABP9.
- Na+ [extracellular] + nervonic acid [extracellular] -> Na+ [cytosol] + nervonic acid [cytosol]. MAR08947 (EC 6.2.1.-), encoded by SLC27A6 or SLC27A1 or SLC27A3 or SLC27A4. MetaNetX MNXR99460. Closed in the default model.
- ATP [cytosol] + H2O [cytosol] + nervonic acid [extracellular] -> ADP [cytosol] + H+ [cytosol] + nervonic acid [cytosol] + Pi [cytosol]. Transport of 15-Tetracosenoate, Diffusion, encoded by SLC27A5 or SLC27A6 or SLC27A1 or SLC27A2 or SLC27A3 or SLC27A4. PMID 16868315, 17901542, 16357361, 17495600. Closed in the default model.
- nonadecylic acid [lysosome] -> nonadecylic acid [cytosol]. MAR09785, no gene assigned.
- ATP [cytosol] + H2O [cytosol] + nonadecylic acid [cytosol] -> ADP [cytosol] + H+ [cytosol] + nonadecylic acid [extracellular] + Pi [cytosol]. MAR00281, encoded by ABCA1. Closed in the default model.
- nonadecylic acid [extracellular] -> nonadecylic acid [cytosol]. MAR00278, encoded by SLC27A6 or FABP3 or SLC27A1 or CD36 or SLC27A3 or FABP2 or FABP1 or FABP7 or FABP5 or SLC27A4 or FABP6 or FABP4 or FABP12 or FABP9.
- oleate [lysosome] -> oleate [cytosol]. MAR09786, no gene assigned.
- ATP [cytosol] + H2O [cytosol] + oleate [cytosol] -> ADP [cytosol] + H+ [cytosol] + oleate [extracellular] + Pi [cytosol]. MAR00265, encoded by ABCA1. PMID 16858612. MetaNetX MNXR105488. Closed in the default model.
- oleate [extracellular] -> oleate [cytosol]. MAR00262, encoded by SLC27A6 or FABP3 or SLC27A1 or CD36 or SLC27A3 or FABP2 or FABP1 or FABP7 or FABP5 or SLC27A4 or FABP6 or FABP4 or FABP12 or FABP9. PMID 12883891, 12856180, 11023036, 1554704, 18021224, 4553030, 793184, 8725559, 8781017, 12739169. MetaNetX MNXR99110. Closed in the default model.
- Na+ [extracellular] + oleate [extracellular] -> Na+ [cytosol] + oleate [cytosol]. MAR08940 (EC 6.2.1.-), encoded by SLC27A6 or SLC27A1 or SLC27A3 or SLC27A4. MetaNetX MNXR99453. Closed in the default model.
- ATP [cytosol] + CoA [cytosol] + oleate [extracellular] -> AMP [cytosol] + oleoyl-CoA [cytosol] + PPi [cytosol]. Uptake of Octadecenoate, encoded by SLC27A4. PMID 10518211, 20086080, 12856180, 26635907. MetaNetX MNXR102175.
- oleoyl-CoA [cytosol] <-> oleoyl-CoA [peroxisome]. Fatty Acid Intracellular Transport, no gene assigned. MetaNetX MNXR102156.
- oleoyl-CoA [cytosol] <-> oleoyl-CoA [mitochondria]. Postulated Transport Reaction (EC 2.3.1.86), no gene assigned. MetaNetX MNXR102156.
- omega-3-arachidonic acid [lysosome] -> omega-3-arachidonic acid [cytosol]. MAR09787, no gene assigned.
- ATP [cytosol] + H2O [cytosol] + omega-3-arachidonic acid [cytosol] -> ADP [cytosol] + H+ [cytosol] + omega-3-arachidonic acid [extracellular] + Pi [cytosol]. MAR00359, encoded by ABCA1. Closed in the default model.
- omega-3-arachidonic acid [extracellular] -> omega-3-arachidonic acid [cytosol]. MAR00356, encoded by SLC27A6 or FABP3 or SLC27A1 or CD36 or SLC27A3 or FABP2 or FABP1 or FABP7 or FABP5 or SLC27A4 or FABP6 or FABP4 or FABP12 or FABP9.
- palmitate [lysosome] -> palmitate [cytosol]. MAR09788, no gene assigned.
- palmitolate [lysosome] -> palmitolate [cytosol]. MAR09789, no gene assigned.
- pentadecylic acid [lysosome] -> pentadecylic acid [cytosol]. MAR09790, no gene assigned.
- ATP [cytosol] + H2O [cytosol] + pentadecylic acid [cytosol] -> ADP [cytosol] + H+ [cytosol] + pentadecylic acid [extracellular] + Pi [cytosol]. MAR00215, encoded by ABCA1. Closed in the default model.
- pentadecylic acid [extracellular] -> pentadecylic acid [cytosol]. MAR00212, encoded by SLC27A6 or FABP3 or SLC27A1 or CD36 or SLC27A3 or FABP2 or FABP1 or FABP7 or FABP5 or SLC27A4 or FABP6 or FABP4 or FABP12 or FABP9.
- physeteric acid [lysosome] -> physeteric acid [cytosol]. MAR09791, no gene assigned.
- ATP [cytosol] + H2O [cytosol] + physeteric acid [cytosol] -> ADP [cytosol] + H+ [cytosol] + physeteric acid [extracellular] + Pi [cytosol]. MAR00211, encoded by ABCA1.
- physeteric acid [extracellular] -> physeteric acid [cytosol]. MAR00208, encoded by SLC27A6 or FABP3 or SLC27A1 or CD36 or SLC27A3 or FABP2 or FABP1 or FABP7 or FABP5 or SLC27A4 or FABP6 or FABP4 or FABP12 or FABP9. Closed in the default model.
- stearate [lysosome] -> stearate [cytosol]. MAR09792, no gene assigned.
- ATP [cytosol] + H2O [cytosol] + stearate [cytosol] -> ADP [cytosol] + H+ [cytosol] + Pi [cytosol] + stearate [extracellular]. MAR00253, encoded by ABCA1. PMID 16858612. MetaNetX MNXR105489.
- stearate [extracellular] -> stearate [cytosol]. MAR00248, encoded by SLC27A6 or FABP3 or SLC27A1 or CD36 or SLC27A3 or FABP2 or FABP1 or FABP7 or FABP5 or SLC27A4 or FABP6 or FABP4 or FABP12 or FABP9. PMID 12883891, 12856180, 11023036, 1554704, 18021224, 4553030, 793184, 8725559, 8781017, 12739169. MetaNetX MNXR104604. Closed in the default model.
- Na+ [extracellular] + stearate [extracellular] -> Na+ [cytosol] + stearate [cytosol]. MAR08941 (EC 6.2.1.-), encoded by SLC27A6 or SLC27A1 or SLC27A3 or SLC27A4. MetaNetX MNXR99454. Closed in the default model.
- ATP [cytosol] + CoA [cytosol] + stearate [extracellular] -> AMP [cytosol] + PPi [cytosol] + stearoyl-CoA [cytosol]. Uptake of Octadecanoate (N-C18:0), no gene assigned. PMID 10518211, 20086080, 12856180, 26635907. MetaNetX MNXR102141. Closed in the default model.
- stearoyl-CoA [cytosol] -> stearoyl-CoA [peroxisome]. Fatty Acid Intracellular Transport (EC 2.4.99.7), no gene assigned. MetaNetX MNXR104598. Closed in the default model.
- ATP [cytosol] + H2O [cytosol] + stearoyl-CoA [cytosol] -> ADP [cytosol] + H+ [cytosol] + Pi [cytosol] + stearoyl-CoA [peroxisome]. Transport of Stearoyl Coenzyme A from Cytosol to Peroxisomes, encoded by ABCD1. MetaNetX MNXR104597. Closed in the default model.
- stearidonic acid [lysosome] -> stearidonic acid [cytosol]. MAR09793, encoded by SLC27A5.
- ATP [cytosol] + H2O [cytosol] + stearidonic acid [cytosol] -> ADP [cytosol] + H+ [cytosol] + Pi [cytosol] + stearidonic acid [extracellular]. MAR00355, encoded by ABCA1.
- stearidonic acid [extracellular] -> stearidonic acid [cytosol]. MAR00352, encoded by SLC27A6 or FABP3 or SLC27A1 or CD36 or SLC27A3 or FABP2 or FABP1 or FABP7 or FABP5 or SLC27A4 or FABP6 or FABP4 or FABP12 or FABP9. Closed in the default model.
- tricosanoic acid [lysosome] -> tricosanoic acid [cytosol]. MAR09794, no gene assigned.
- ATP [cytosol] + H2O [cytosol] + tricosanoic acid [cytosol] -> ADP [cytosol] + H+ [cytosol] + Pi [cytosol] + tricosanoic acid [extracellular]. MAR00329, encoded by ABCA1.
- tricosanoic acid [extracellular] -> tricosanoic acid [cytosol]. MAR00326, encoded by SLC27A6 or FABP3 or SLC27A1 or CD36 or SLC27A3 or FABP2 or FABP1 or FABP7 or FABP5 or SLC27A4 or FABP6 or FABP4 or FABP12 or FABP9. Closed in the default model.
- tridecylic acid [lysosome] -> tridecylic acid [cytosol]. MAR09795, no gene assigned.
- ATP [cytosol] + H2O [cytosol] + tridecylic acid [cytosol] -> ADP [cytosol] + H+ [cytosol] + Pi [cytosol] + tridecylic acid [extracellular]. MAR00194, encoded by ABCA1. Closed in the default model.
- tridecylic acid [extracellular] -> tridecylic acid [cytosol]. MAR00191, encoded by SLC27A6 or FABP3 or SLC27A1 or CD36 or SLC27A3 or FABP2 or FABP1 or FABP7 or FABP5 or SLC27A4 or FABP6 or FABP4 or FABP12 or FABP9.
- ximenic acid [lysosome] -> ximenic acid [cytosol]. MAR09796, no gene assigned.
- ATP [cytosol] + H2O [cytosol] + ximenic acid [cytosol] -> ADP [cytosol] + H+ [cytosol] + Pi [cytosol] + ximenic acid [extracellular]. MAR00347, encoded by ABCA1. Closed in the default model.
- ximenic acid [extracellular] -> ximenic acid [cytosol]. MAR00344, encoded by SLC27A6 or FABP3 or SLC27A1 or CD36 or SLC27A3 or FABP2 or FABP1 or FABP7 or FABP5 or SLC27A4 or FABP6 or FABP4 or FABP12 or FABP9.
- ceramide pool [cytosol] -> ceramide pool [Golgi apparatus]. MAR00731, encoded by CERT1.
- CoA [cytosol] -> CoA [Golgi apparatus]. MAR00732, no gene assigned. MetaNetX MNXR96815. Closed in the default model.
- UDP-galactose [cytosol] + UMP [Golgi apparatus] <-> UDP-galactose [Golgi apparatus] + UMP [cytosol]. MAR00918, encoded by SLC35A3 or SLC35D2 or SLC35B4 or SLC35D2-HSD17B3. MetaNetX MNXR105067.
- UMP [cytosol] -> UMP [lysosome]. MAR07715, no gene assigned. Rhea 27929, 27926. Closed in the default model.
- UDP-glucuronate [cytosol] + UMP [Golgi apparatus] <-> UDP-glucuronate [Golgi apparatus] + UMP [cytosol]. MAR07204, no gene assigned. MetaNetX MNXR105065.
- UDP-N-acetyl-D-galactosamine [cytosol] + UMP [Golgi apparatus] <-> UDP-N-acetyl-D-galactosamine [Golgi apparatus] + UMP [cytosol]. MAR07433, encoded by SLC35A2. MetaNetX MNXR105081.
- UDP-N-acetylglucosamine [cytosol] + UMP [Golgi apparatus] <-> UDP-N-acetylglucosamine [Golgi apparatus] + UMP [cytosol]. MAR07434, encoded by SLC35D2 or SLC35D2-HSD17B3. MetaNetX MNXR105086.
- UDP-glucuronate [cytosol] + UMP [endoplasmic reticulum] <-> UDP-glucuronate [endoplasmic reticulum] + UMP [cytosol]. MAR04880, encoded by SLC35D1. PMID 9759482. MetaNetX MNXR105065.
- UDP-glucuronate [cytosol] <-> UDP-glucuronate [endoplasmic reticulum]. MAR04123, no gene assigned. PMID 16611737, 18307097. MetaNetX MNXR105066.
- UMP [cytosol] -> UMP [endoplasmic reticulum]. MAR08859, no gene assigned. Rhea 27929, 27926; MetaNetX MNXR105127. Closed in the default model.
- UDP-glucose [cytosol] + UMP [endoplasmic reticulum] -> UDP-glucose [endoplasmic reticulum] + UMP [cytosol]. MAR04879, no gene assigned. PMID 9759482. MetaNetX MNXR105067. Closed in the default model.
- UDP-glucose [cytosol] <-> UDP-glucose [endoplasmic reticulum]. MAR04878, no gene assigned. PMID 7050120. MetaNetX MNXR105071.
- UDP-N-acetylglucosamine [cytosol] + UMP [endoplasmic reticulum] -> UDP-N-acetylglucosamine [endoplasmic reticulum] + UMP [cytosol]. MAR04881, encoded by SLC35D2 or SLC35D2-HSD17B3. PMID 12759756, 17466261, 9759482. MetaNetX MNXR105086. Closed in the default model.
- UDP-galactose [cytosol] + UMP [endoplasmic reticulum] -> UDP-galactose [endoplasmic reticulum] + UMP [cytosol]. MAR06385, encoded by SLC35A2. PMID 12759756. MetaNetX MNXR105062.
- H2O [cytosol] <-> H2O [Golgi apparatus]. MAR04892, no gene assigned. Rhea 29670, 29667; MetaNetX MNXR98641.
- disialyl-T antigen [Golgi apparatus] -> disialyl-T antigen [cytosol]. MAR04955, no gene assigned. Closed in the default model.
- disialyl-T antigen [cytosol] -> disialyl-T antigen [extracellular]. MAR07173, no gene assigned. Closed in the default model.
- Xyl-L-Ser-[protein] [endoplasmic reticulum] -> Xyl-L-Ser-[protein] [Golgi apparatus]. MAR07201, no gene assigned. MetaNetX MNXR105244.
- [protein]-L-serine [cytosol] -> [protein]-L-serine [Golgi apparatus]. MAR07431, no gene assigned. Closed in the default model.
- sialyl-Tn antigen [Golgi apparatus] -> sialyl-Tn antigen [cytosol]. MAR07437, no gene assigned. Closed in the default model.
- sialyl-Tn antigen [cytosol] -> sialyl-Tn antigen [extracellular]. MAR07184, no gene assigned. Closed in the default model.
- CMP [Golgi apparatus] + CMP-N-acetylneuraminate [cytosol] <-> CMP [cytosol] + CMP-N-acetylneuraminate [Golgi apparatus]. MAR07693, encoded by SLC35A1. MetaNetX MNXR96801.
- PAPS [cytosol] <-> PAPS [Golgi apparatus]. MAR07740, encoded by SLC35B2. MetaNetX MNXR102380.
- GDP [cytosol] + H+ [cytosol] <-> GDP [Golgi apparatus] + H+ [Golgi apparatus]. MAR07743, encoded by KPNA6 or XPO7 or XPO6.
- H+ [cytosol] <-> H+ [Golgi apparatus]. MAR07793, no gene assigned. Rhea 34982, 34979; MetaNetX MNXR100765.
- cGMP [cytosol] -> cGMP [Golgi apparatus]. MAR08084, no gene assigned. Closed in the default model.
- cAMP [cytosol] -> cAMP [Golgi apparatus]. MAR08086, no gene assigned. Closed in the default model.
- gal-glcnac-gal-globoside [cytosol] -> gal-glcnac-gal-globoside [Golgi apparatus]. MAR08153, no gene assigned. MetaNetX MNXR99935. Closed in the default model.
- sialyl(1,3)-sialyl(2,6)-galactosylgloboside [cytosol] -> sialyl(1,3)-sialyl(2,6)-galactosylgloboside [Golgi apparatus]. MAR08157, no gene assigned. MetaNetX MNXR95280. Closed in the default model.
- sialyl(2,3)-sialyl(2,6)-galactosylgloboside [cytosol] -> sialyl(2,3)-sialyl(2,6)-galactosylgloboside [Golgi apparatus]. MAR08160, no gene assigned. MetaNetX MNXR95282. Closed in the default model.
- disialylgalactosylgloboside [cytosol] -> disialylgalactosylgloboside [Golgi apparatus]. MAR08163, no gene assigned. MetaNetX MNXR95286. Closed in the default model.
- beta-GalNAc-globoside [cytosol] -> beta-GalNAc-globoside [Golgi apparatus]. MAR08195, no gene assigned. MetaNetX MNXR95254. Closed in the default model.
- alpha-GalNAc-globoside [cytosol] <-> alpha-GalNAc-globoside [Golgi apparatus]. MAR08199, no gene assigned. MetaNetX MNXR95231.
- D-galactosyl-N-acylsphingosine [cytosol] <-> D-galactosyl-N-acylsphingosine [Golgi apparatus]. MAR08205, no gene assigned. MetaNetX MNXR100014.
- sulfatide galactocerebroside [cytosol] <-> sulfatide galactocerebroside [Golgi apparatus]. MAR08207, no gene assigned. MetaNetX MNXR104359.
- digalactosylceramidesulfate [cytosol] -> digalactosylceramidesulfate [Golgi apparatus]. MAR08213, no gene assigned. MetaNetX MNXR97466. Closed in the default model.
- digalactosylceramide [cytosol] -> digalactosylceramide [Golgi apparatus]. MAR08215, no gene assigned. MetaNetX MNXR97482. Closed in the default model.
- fucosyl-galactosylgloboside [cytosol] -> fucosyl-galactosylgloboside [Golgi apparatus]. MAR08222, no gene assigned. MetaNetX MNXR99705. Closed in the default model.
- 9-O-acetylated-GD3 [cytosol] -> 9-O-acetylated-GD3 [Golgi apparatus]. MAR08230, no gene assigned. MetaNetX MNXR102104. Closed in the default model.
- 9-O-acetylated-GT3 [cytosol] -> 9-O-acetylated-GT3 [Golgi apparatus]. MAR08232, no gene assigned. MetaNetX MNXR102106. Closed in the default model.
- SM pool [cytosol] <-> SM pool [Golgi apparatus]. MAR08241, no gene assigned. MetaNetX MNXR104488.
- SM pool [Golgi apparatus] -> SM pool [extracellular]. Vesicle Transport of Sphingomyelin from Golgi to Extracellular, no gene assigned. Closed in the default model.
- ATP [lysosome] + H2O [lysosome] + SM pool [extracellular] -> ADP [lysosome] + H+ [lysosome] + Pi [lysosome] + SM pool [lysosome]. Endocytosis of Sphingomyelin, no gene assigned. Closed in the default model.
- galgalgalthcrm heparan sulfate [cytosol] -> galgalgalthcrm heparan sulfate [Golgi apparatus]. MAR08252, no gene assigned. MetaNetX MNXR99974. Closed in the default model.
- fucacgalfucgalacglcgalgluside heparan sulfate [cytosol] -> fucacgalfucgalacglcgalgluside heparan sulfate [Golgi apparatus]. MAR08265, no gene assigned. MetaNetX MNXR99685. Closed in the default model.
- fucgalfucgalacglcgalgluside heparan sulfate [cytosol] -> fucgalfucgalacglcgalgluside heparan sulfate [Golgi apparatus]. MAR08269, no gene assigned. MetaNetX MNXR99700. Closed in the default model.
- glycolipid [cytosol] -> glycolipid [Golgi apparatus]. MAR08272, no gene assigned. MetaNetX MNXR99680. Closed in the default model.
- galfuc12gal14acglcgalgluside heparan sulfate [cytosol] -> galfuc12gal14acglcgalgluside heparan sulfate [Golgi apparatus]. MAR08282, no gene assigned. MetaNetX MNXR99968. Closed in the default model.
- type III A glycolipid [cytosol] -> type III A glycolipid [Golgi apparatus]. MAR08289, no gene assigned. MetaNetX MNXR95237. Closed in the default model.
- type IIIAb [cytosol] -> type IIIAb [Golgi apparatus]. MAR08296, no gene assigned. MetaNetX MNXR95239. Closed in the default model.
- galfucgalacglcgal14acglcgalgluside heparan sulfate [cytosol] -> galfucgalacglcgal14acglcgalgluside heparan sulfate [Golgi apparatus]. MAR08299, no gene assigned. MetaNetX MNXR99970. Closed in the default model.
- galfucgalacglcgal14acglcgalgluside heparan sulfate [Golgi apparatus] -> G00083 [cytosol]. Blood Group Intracellular Transport (EC 3.2.1.23), no gene assigned. MetaNetX MNXR99968. Closed in the default model.
- G00083 [cytosol] -> G00083 [extracellular]. MAR09646, no gene assigned. Closed in the default model.
- galgalfucfucgalacglcgalacglcgal14acglcgalgluside heparan sulfate [cytosol] -> galgalfucfucgalacglcgalacglcgal14acglcgalgluside heparan sulfate [Golgi apparatus]. MAR08303, no gene assigned. MetaNetX MNXR99972. Closed in the default model.
- fucfucfucgalacglc13galacglcgal14acglcgalgluside heparan sulfate [cytosol] <-> fucfucfucgalacglc13galacglcgal14acglcgalgluside heparan sulfate [Golgi apparatus]. MAR08310, no gene assigned. MetaNetX MNXR99694.
- fucfuc132galacglcgal14acglcgalgluside heparan sulfate [cytosol] -> fucfuc132galacglcgal14acglcgalgluside heparan sulfate [Golgi apparatus]. MAR08312, no gene assigned. MetaNetX MNXR99692. Closed in the default model.
- fucfucfucgalacglcgal14acglcgalgluside heparan sulfate [cytosol] -> fucfucfucgalacglcgal14acglcgalgluside heparan sulfate [Golgi apparatus]. MAR08314, no gene assigned. MetaNetX MNXR99696. Closed in the default model.
- IV3Neu5Ac,III4Fuc-Lc4Cer [cytosol] -> IV3Neu5Ac,III4Fuc-Lc4Cer [Golgi apparatus]. MAR08320, no gene assigned. MetaNetX MNXR99686. Closed in the default model.
- lacto-N-fucopentaosyl-III-ceramide [cytosol] -> lacto-N-fucopentaosyl-III-ceramide [Golgi apparatus]. MAR08323, no gene assigned. MetaNetX MNXR99698. Closed in the default model.
- 3,8-LD1 [cytosol] -> 3,8-LD1 [Golgi apparatus]. MAR08328, no gene assigned. MetaNetX MNXR95284. Closed in the default model.
- III3Fuc-nLc6Cer [cytosol] -> III3Fuc-nLc6Cer [Golgi apparatus]. MAR08335, no gene assigned. MetaNetX MNXR99676. Closed in the default model.
- VI3NeuAc-nLc6Cer [cytosol] -> VI3NeuAc-nLc6Cer [Golgi apparatus]. MAR08338, no gene assigned. MetaNetX MNXR95293. Closed in the default model.
- PAP [Golgi apparatus] -> PAP [cytosol]. MAR08793, no gene assigned. MetaNetX MNXR102382.
- Pi [Golgi apparatus] -> Pi [cytosol]. MAR08834, no gene assigned. MetaNetX MNXR102871.
- IV3NeuAc,III3Fuc-nLc4Cer [cytosol] -> IV3NeuAc,III3Fuc-nLc4Cer [Golgi apparatus]. MAR08874, no gene assigned. MetaNetX MNXR99684. Closed in the default model.
- GD1beta [cytosol] <-> GD1beta [Golgi apparatus]. MAR08880, no gene assigned. MetaNetX MNXR100081.
- GD1c [cytosol] -> GD1c [Golgi apparatus]. MAR08882, no gene assigned. MetaNetX MNXR100084. Closed in the default model.
- GP1calpha [cytosol] -> GP1calpha [Golgi apparatus]. MAR08895, no gene assigned. MetaNetX MNXR100394. Closed in the default model.
- GP1c [cytosol] -> GP1c [Golgi apparatus]. MAR08897, no gene assigned. MetaNetX MNXR100396. Closed in the default model.
- GQ1balpha [cytosol] <-> GQ1balpha [Golgi apparatus]. MAR08900, no gene assigned. MetaNetX MNXR100424.
- GQ1b [cytosol] -> GQ1b [Golgi apparatus]. MAR08902, no gene assigned. MetaNetX MNXR100426. Closed in the default model.
- GT1a [cytosol] -> GT1a [Golgi apparatus]. MAR08904, no gene assigned. MetaNetX MNXR100439. Closed in the default model.
- mannose [Golgi apparatus] -> mannose [cytosol]. MAR08920, no gene assigned. MetaNetX MNXR101402.
- AMP [Golgi apparatus] -> AMP [cytosol]. MAR09665, no gene assigned. Closed in the default model.
- phosphatidate-LD-PC pool [Golgi apparatus] -> phosphatidate-LD-PC pool [cytosol]. MAR09666, no gene assigned. Closed in the default model.
- phosphatidate-LD-PC pool [cytosol] -> phosphatidate-LD-PC pool [mitochondria]. phosphatidate-LD-PC pool transport(Cytosol to Mitochondria), no gene assigned. Closed in the default model.
- n5m2masn [Golgi apparatus] -> n5m2masn [cytosol]. MAR09667, no gene assigned. Closed in the default model.
- n5m2masn [cytosol] -> n5m2masn [extracellular]. MAR09648, no gene assigned. Closed in the default model.
- glcnac-alpha-1,4-core 2 [Golgi apparatus] -> glcnac-alpha-1,4-core 2 [cytosol]. MAR09668, no gene assigned. Closed in the default model.
- glcnac-alpha-1,4-core 2 [cytosol] -> glcnac-alpha-1,4-core 2 [extracellular]. MAR09655, no gene assigned. Closed in the default model.
- core 5 [Golgi apparatus] -> core 5 [cytosol]. MAR09669, no gene assigned. Closed in the default model.
- core 5 [cytosol] -> core 5 [extracellular]. MAR09660, no gene assigned. Closed in the default model.
- core 7 [Golgi apparatus] -> core 7 [cytosol]. MAR09670, no gene assigned. Closed in the default model.
- core 7 [cytosol] -> core 7 [extracellular]. MAR09661, no gene assigned. Closed in the default model.
- core 8 [Golgi apparatus] -> core 8 [cytosol]. MAR09671, no gene assigned. Closed in the default model.
- core 8 [cytosol] -> core 8 [extracellular]. MAR09662, no gene assigned. Closed in the default model.
- G00032 [Golgi apparatus] -> G00032 [extracellular]. MAR07182, no gene assigned.
- G00022 [Golgi apparatus] -> G00022 [extracellular]. MAR07330, no gene assigned. Closed in the default model.
- (alpha-D-mannosyl)8-beta-D-mannosyl-diacetylchitobiosyl-L-asparagine (protein) [endoplasmic reticulum] -> (alpha-D-mannosyl)8-beta-D-mannosyl-diacetylchitobiosyl-L-asparagine (protein) [Golgi apparatus]. MAR07307, no gene assigned. MetaNetX MNXR101324. Closed in the default model.
- 5beta-cholestan-3alpha,7alpha,12alpha-triol [cytosol] <-> 5beta-cholestan-3alpha,7alpha,12alpha-triol [endoplasmic reticulum]. MAR01809, no gene assigned. MetaNetX MNXR105242.